One subsystem of EMBL GEMs Prevotella albensis DSM 11370 JCM 12258, a genome-scale metabolic model of Prevotella albensis DSM 11370 JCM 12258: 12 reactions and 10 genes.
The model file names no subsystems; reactions are grouped by the subsystem or pathway that their identifiers have in BiGG, VMH, KEGG or MetaCyc, so a group may be only a fragment of its pathway.

1. Cystathionine b-lyase, EC 4.4.1.8
   L-Cystathionine + H2O -> L-Homocysteine + Ammonium + Pyruvate  (cytosol)
   Genes: WP_024989754.1

2. Methionine synthase, EC 2.1.1.13
   5-Methyltetrahydrofolate + L-Homocysteine -> H+ + L-Methionine + 5,6,7,8-Tetrahydrofolate  (cytosol)
   Genes: WP_024989300.1 or WP_027452271.1 or WP_036886098.1

3. Methionine adenosyltransferase, EC 2.5.1.6
   ATP + H2O + L-Methionine -> S-Adenosyl-L-methionine + Phosphate + Diphosphate  (cytosol)
   Genes: WP_027452220.1

4. Cytosine 5 methyltransferase, EC 2.1.1.37
   S-Adenosyl-L-methionine + Cytosine <-> S-Adenosyl-L-homocysteine + H+ + 5-Methylcytosine  (cytosol)

5. S-adenosylhomocysteine nucleosidase, EC 3.2.2.9
   S-Adenosyl-L-homocysteine + H2O -> Adenine + S-Ribosyl-L-homocysteine  (cytosol)
   Genes: WP_024989639.1

6. S-ribosylhomocysteine cleavage enzyme, EC 4.4.1.21
   S-Ribosyl-L-homocysteine -> 4,5-dihydroxy-2,3-pentanedione + L-Homocysteine  (cytosol)
   Genes: WP_024989640.1

7. 4,5-dihydroxy-2,3-pentanedione cyclization (spontaneous)
   4,5-dihydroxy-2,3-pentanedione -> H2O + 4-hydroxy-5-methyl-3(2H)-furanone  (cytosol)
   Genes: none (spontaneous)

8. METS, EC 2.1.1.13
   5-Methyltetrahydrofolate + L-Homocysteine -> L-Methionine + 5,6,7,8-Tetrahydrofolate  (cytosol)
   Genes: WP_036886098.1

9. Homoserine O trans acetylase, EC 2.3.1.31
   Acetyl-CoA + L-Homoserine <-> CoA + O Acetyl L homoserine  (cytosol)
   Genes: WP_024989885.1 or WP_027452304.1

10. O acetylhomoserine  thiol  lyase, EC 2.5.1.49
   Hydrogen sulfide + O Acetyl L homoserine -> Acetate + H+ + L-Homocysteine  (cytosol)
   Genes: WP_027452304.1 or WP_027452598.1

11. Homoserine O-succinyltransferase, EC 2.3.1.46
   L-Homoserine + Succinyl-CoA -> CoA + O-Succinyl-L-homoserine  (cytosol)
   Genes: WP_024989885.1

12. O-succinylhomoserine lyase (H2S), EC 2.5.1.48
   Hydrogen sulfide + O-Succinyl-L-homoserine -> H+ + L-Homocysteine + Succinate  (cytosol)
   Genes: WP_027452304.1

Genes: WP_024989639.1, WP_027452304.1, WP_027452598.1, WP_024989754.1, WP_024989885.1, WP_027452220.1, WP_024989300.1, WP_027452271.1, WP_036886098.1, WP_024989640.1

Subsystem: Methionine Metabolism